# Nitrogen cycle - Rhizobium binxianense
KEGG pathway rbin01310
Organism: Rhizobium binxianense (Prokaryotes > Bacteria > Alphaproteobacteria > Rhizobium)
Derived from the reference map by orthology, which does not show that the pathway is active here.
Class: Pathway map

Assimilatory nitrate reduction, nitrate => ammonia (module M00531, complete in this genome)
1. Nitrate => Nitrite. Nitrite + Acceptor + H2O <=> Nitrate + Reduced acceptor (R00798, EC 1.7.99.-). Catalysed by assimilatory nitrate reductase catalytic subunit: PO860_07245.
2. Nitrite => Ammonia. Ammonia + 3 NAD+ + 2 H2O <=> Nitrite + 3 NADH + 3 H+ (R00787, EC 1.7.1.4). Catalysed by nitrite reductase [NAD(P)H] small subunit: nirD (PO860_07250); nitrite reductase [NAD(P)H] large subunit: nirB (PO860_07255). Alternatively: Ammonia + 3 NADP+ + 2 H2O <=> Nitrite + 3 NADPH + 3 H+ (R00789, EC 1.7.1.4). Catalysed by nitrite reductase [NAD(P)H] small subunit: nirD; nitrite reductase [NAD(P)H] large subunit: nirB.

Modules complete in this genome
* Assimilatory nitrate reduction, nitrate => ammonia (M00531)
